Path2Models BMID000000140242: Streptomycin biosynthesis
Organism: Treponema primitia (strain ATCC BAA-887 / DSM 12427 / ZAS-2)
9 reactions and 19 genes.
The model assigns no subsystems; reactions are grouped by the KEGG pathway of their KEGG reaction, so a group may be only a fragment of its pathway. Arrows are two-way because the pipeline did not curate directions.

- H(+) + beta-D-glucose 6-phosphate(2-) + ADP ⇌ ATP + D-glucopyranose in the intracellular. ATP:D-glucose 6-phosphotransferase (EC 2.7.1.1, 2.7.1.2), encoded by TREPR_1339.
- H(+) + dTDP-4-dehydro-6-deoxy-L-mannose(2-) + NADPH ⇌ NADP(+) + dTDP-6-deoxy-beta-L-mannose in the intracellular. dTDP-6-deoxy-L-talose:NADP+ 4-oxidoreductase (EC 1.1.1.133, 1.1.1.134), encoded by TREPR_2384 or MetaCyc_GH5L_73_MONOMER or MetaCyc_GH5L_1697_MONOMER.
- dTDP-4-dehydro-6-deoxy-L-mannose(2-) ⇌ dTDP-4-dehydro-6-deoxy-alpha-D-glucose in the intracellular. dTDP-4-dehydro-6-deoxy-D-glucose 3,5-epimerase (EC 5.1.3.13), encoded by TREPR_2376 or TREPR_2383 or MetaCyc_GH5L_1705_MONOMER or MetaCyc_GH5L_1698_MONOMER.
- H2O + dTDP-4-dehydro-6-deoxy-alpha-D-glucose ⇌ dTDP-alpha-D-glucose in the intracellular. dTDPglucose 4,6-hydro-lyase (EC 4.2.1.46), encoded by TREPR_0210 or TREPR_2385 or TREPR_2386 or MetaCyc_GH5L_1696_MONOMER.
- H(+) + diphosphate(3-) + dTDP-alpha-D-glucose ⇌ H(+) + dTTP(3-) + alpha-D-glucose 1-phosphate(2-) in the intracellular. dTTP:alpha-D-glucose-1-phosphate thymidylyltransferase (EC 2.7.7.24, 2.7.7.33), encoded by TREPR_2382 or MetaCyc_GH5L_1699_MONOMER.
- beta-D-glucose 6-phosphate(2-) ⇌ alpha-D-glucose 1-phosphate(2-) in the intracellular. alpha-D-Glucose 1-phosphate 1,6-phosphomutase (EC 5.4.2.2, 5.4.2.5), encoded by TREPR_1681.
- H(+) + NADH(2-) + 2,4,6/3,5-pentahydroxycyclohexanone ⇌ myo-inositol + NAD(+) in the intracellular. myo-Inositol:NAD+ 2-oxidoreductase (EC 1.1.1.18), encoded by TREPR_0399 or TREPR_0408.
- H2O + 1D-myo-inositol 3-phosphate(2-) ⇌ myo-inositol + phosphate in the intracellular. 1D-myo-Inositol 3-phosphate phosphohydrolase (EC 3.1.3.25), encoded by TREPR_0660 or MetaCyc_GH5L_3318_MONOMER.
- beta-D-glucose 6-phosphate(2-) ⇌ 1D-myo-inositol 3-phosphate(2-) in the intracellular. 1D-myo-inositol-3-phosphate lyase (isomerizing) (EC 5.5.1.4), no gene assigned.

Genes: TREPR_1339, TREPR_0660, MetaCyc_GH5L_3318_MONOMER, TREPR_2384, MetaCyc_GH5L_73_MONOMER, MetaCyc_GH5L_1697_MONOMER, TREPR_2376, TREPR_2383, MetaCyc_GH5L_1705_MONOMER, MetaCyc_GH5L_1698_MONOMER, TREPR_0210, TREPR_2385, TREPR_2386, MetaCyc_GH5L_1696_MONOMER, TREPR_2382, MetaCyc_GH5L_1699_MONOMER, TREPR_1681, TREPR_0399, TREPR_0408